Inositol phosphate metabolism in Salmonella enterica subsp enterica serovar Agona str 29 O 08
Subsystem of AGORA2 Salmonella enterica subsp enterica serovar Agona str 29 O 08, a genome-scale metabolic model of Salmonella enterica subsp enterica serovar Agona str 29 O 08, version 2.01. It holds 16 reactions and 19 genes.

- H2O + 1-phosphatidyl-1D-myo-inositol 3,4-bisphosphate(5-) → 1-phosphatidyl-1D-myo-inositol 3-phosphate(3-) + phosphate in the cytosol. 1-Phosphatidyl-1D-Myo-Inositol-3, 4-Bisphosphate 4-Phosphohydrolase (EC 3.1.3.66), encoded by SA29_RS10295. Rhea 17196; KEGG R07299.
- H2O + 1-phosphatidyl-1D-myo-inositol 3,4-bisphosphate(5-) → 1-phosphatidyl-1D-myo-inositol 4-phosphate(3-) + phosphate in the cytosol. Phosphatidylinositol-3, 4, 5-Trisphosphate 3-Phosphatase (EC 3.1.3.67), encoded by WP_000106854.1.
- ATP + 1-phosphatidyl-1D-myo-inositol 4-phosphate(3-) ⇌ ADP + H+ + phosphatidylinositol 4,5-bisphosphate in the cytosol. ATP:1-phosphatidyl-1D-myo-inositol-4-phosphate 5-phosphotransferase, encoded by WP_000983569.1 or WP_000818621.1.
- H2O + 1-phosphatidyl-1D-myo-inositol 3,4,5-trisphosphate(7-) ⇌ phosphatidylinositol 4,5-bisphosphate + phosphate in the cytosol. Phosphatidylinositol-3,4,5-trisphosphate 3-phosphohydrolase, encoded by WP_000948795.1.
- H2O + 1D-myo-Inositol 1,3-bisphosphate → 1D-myo-inositol 1-phosphate(2-) + phosphate in the cytosol. Inositol-1, 3-Bisphosphate 3-Phosphatase (EC 3.1.3.64), encoded by WP_000106854.1. MetaNetX MNXR101563.
- H2O + 1D-myo-inositol 1-phosphate(2-) → myo-inositol + phosphate in the cytosol. Myo-Inositol 1-Phosphatase (EC 3.1.3.25), encoded by SA29_RS27530. Rhea 27673; KEGG R01185; MetaNetX MNXR101570.
- myo-inositol + NAD+ → 2-Inosose + H+ + NADH in the cytosol. inositol 2 dehydrogenase (EC 1.1.1.18), encoded by WP_000172704.1 or WP_000736098.1. MetaNetX MNXR3109.
- 2-Inosose → D-2,3-Diketo 4-deoxy-epi-inositol + H2O in the cytosol. 2-Inosose dehydratase (EC 4.2.1.44), encoded by SA29_RS10190. MetaNetX MNXR73960.
- D-2,3-Diketo 4-deoxy-epi-inositol + H2O → 2-deoxy-5-keto-D-gluconic acid + H+ in the cytosol. D-2,3-Diketo 4-deoxy-epi-inositol dehydratase (EC 3.7.1), encoded by SA29_RS10160. MetaNetX MNXR87216.
- 5-Deoxy glucuronic acid ⇌ 2-deoxy-5-keto-D-gluconic acid in the cytosol. 5-deoxy-glucuronate isomerase (EC 5.3.1.-) (EC 5.3.1.30), encoded by SA29_RS10205 or WP_000002010.1. MetaNetX MNXR18179.
- ATP + 2-deoxy-5-keto-D-gluconic acid → ADP + 6-phosphonato-5-dehydro-2-deoxy-D-gluconate(3-) + H+ in the cytosol. 2-Deoxy-5-Keto-D-gluconate kinase (EC 2.7.1.92), encoded by (SA29_RS10205 or WP_000002010.1) and SA29_RS10165. MetaNetX MNXR8291.
- D-2,3-Diketo 4-deoxy-epi-inositol + H2O → 5-Deoxy glucuronic acid + H+ in the cytosol. D-2,3-Dikety 4-deoxy-epi-inisitol dehydratase (EC 3.7.1.22), encoded by SA29_RS10160 or (WP_001098923.1 or SA29_RS11315). MetaNetX MNXR75503.
- H2O + 1D-myo-Inositol 3,4-bisphosphate → 1D-myo-inositol 3-phosphate(2-) + phosphate in the cytosol. Inositol-3, 4-Bisphosphate 4-Phosphatase (EC 3.1.3.66), encoded by SA29_RS10295. MetaNetX MNXR100776.
- H2O + 1D-myo-inositol 3-phosphate(2-) → myo-inositol + phosphate in the cytosol. Myo-Inositol 3-Phosphatase (EC 3.1.3.25), encoded by SA29_RS27530. Rhea 30742; KEGG R01187; MetaNetX MNXR101574.
- H2O + 1D-myo-inositol 4-phosphate(2-) → myo-inositol + phosphate in the cytosol. Myo-Inositol 4-Phosphatase (EC 3.1.3.25), encoded by SA29_RS27530. Rhea 30738; KEGG R01186; MetaNetX MNXR101579.
- H2O + myo-inositol hexakisphosphate(12-) ⇌ myo-inositol 1,3,4,5,6-pentakisphosphate(10-) + phosphate in the cytosol. myo-Inositol-hexakisphosphate 6-phosphohydrolase, encoded by SA29_RS29140 or WP_001132983.1 or SA29_RS13035 or SA29_RS24920.